SRR9220647.asm1 (Gibbons-Lab/2021_microbiome_course_data), a genome-scale metabolic model of an organism or community that the file does not name: subsystems with one or two reactions
The model file names no subsystems; reactions are grouped by the subsystem or pathway that their identifiers have in BiGG, VMH, KEGG or MetaCyc, so a group may be only a fragment of its pathway.

1 2 Propanediol Catabolism
- (R)-Propane-1,2-diol → H2O + Propanal in the cytosol. R Propane 1 2 diol dehydratase, no gene assigned.

Ubiquinone and other terpenoid-quinone biosynthesis
- 2-Oxoglutarate + H+ + Isochorismate ⇌ 2-Succinyl-6-hydroxy-2,4-cyclohexadiene-1-carboxylate + CO2 + Pyruvate in the cytosol. 2 succinyl 6 hydroxy 2 4 cyclohexadiene 1 carboxylate synthase (EC 2.2.1.9, 2.5.1.64, 4.1.1.71, 4.1.3.-, 4.2.99.20), no gene assigned.
- All-trans-Heptaprenyl diphosphate + Isopentenyl diphosphate → All-trans-Octaprenyl diphosphate + Diphosphate in the cytosol. R05611, encoded by k141_32_18.

Benzoate degradation
- CoA + 3-Oxoadipyl-CoA → Acetyl-CoA + Succinyl-CoA in the cytosol. 3-oxoadipyl-CoA thiolase (EC 2.3.1.16, 2.3.1.174), encoded by k141_14_1.
- 4-Carboxymuconolactone + H+ → 5-Oxo-4,5-dihydrofuran-2-acetate + CO2 in the cytosol. 4 carboxymuconolactone decarboxylase (EC 4.1.1.44), encoded by k141_103_16 or k141_156_6.

Urea cycle and metabolism of amino groups
- 4-Aminobutanal + H2O + NADP+ ⇌ 4-Aminobutanoate + 2 H+ + NADPH in the cytosol. 4-Aminobutyraldehyde:NAD+ oxidoreductase (EC 1.2.1.3), no gene assigned.

PHB byosynthesis
- Acetoacetyl-CoA + H+ + NADPH ⇌ (R)-3-Hydroxybutyryl-CoA + NADP+ in the cytosol. Acetoacetyl CoA reductase (EC 1.1.1.36), encoded by k141_96_4.

Aminosugars metabolism
- N-Acetyl-D-glucosamine 6-phosphate ⇌ N-Acetyl-D-glucosamine 1-phosphate in the cytosol. Phosphoacetylglucosamine mutase (EC 5.4.2.3), encoded by k141_73_30.

Amino acid metabolism: Valine, Leucine and Isoleucine biosynthesis
- 2-(alpha-Hydroxyethyl)thiamine diphosphate + Pyruvate → (S)-2-Acetolactate + Thiamine diphosphate in the cytosol. Acetolactate synthase (step 2), encoded by k141_12_9 or k141_197_55.

Alternate Carbon, Butanediol Metabolism
- R Acetoin + CoA + NAD+ → Acetaldehyde + Acetyl-CoA + H+ + NADH in the cytosol. Acetoin dehydrogenase, encoded by k141_197_55 or (k141_166_16 and k141_197_55).

Pyruvate Met
- Acetyl phosphate + H2O → Acetate + H+ + Phosphate in the cytosol. Acylphosphatase (2) (EC 3.6.1.7), encoded by k141_176_44.

Vitamins & Cofactor Biosynthesis
- Adenosyl cobinamide + H2O ⇌ Adenosyl-cobyric acid + 1-Aminopropan-2-ol in the cytosol. MNXR85327 (EC 3.5.1.90), no gene assigned.

Coenzymes and prosthetic groups
- 5-amino-1-(5-phospho-D-ribosyl)imidazole + H2O → 4-Amino-5-hydroxymethyl-2-methylpyrimidine + Glycolaldehyde + 0.5 O2 + Phosphate in the cytosol. 4 amino 5 hydroxymethyl 2 methylpyrimidine synthetase, encoded by k141_32_23.

IMP Biosynthesis
- 5-amino-1-(5-phospho-D-ribosyl)imidazole + CO2 ⇌ 5-amino-1-(5-phospho-D-ribosyl)imidazole-4-carboxylate + H+ in the cytosol. Phosphoribosylaminoimidazole carboxylase (EC 4.1.1.21), encoded by k141_197_73 or k141_197_74 or (k141_197_73 and k141_197_74).

Stickland Reaction
- (S)-3-Methyl-2-oxopentanoate + L-Glutamate ⇌ 2-Oxoglutarate + L-Isoleucine in the cytosol. Branched-chain-amino-acid transaminase, encoded by k141_25_8.
- 2-Oxoglutarate + D-Alanine ⇌ D-Glutamate + Pyruvate in the cytosol. D-alanine transaminase (EC 2.6.1.21), encoded by k141_197_4 or k141_28_17.

Tryptophan metabolism
- H2O + Indole 3 acetaldehyde + NAD+ → 2 H+ + Indole 3 acetate + NADH in the cytosol. Aldehyde dehydrogenase (indole-3-acetaldehyde, NAD) (EC 1.2.1.3), encoded by k141_139_20.
- 2-Oxoglutarate + L-Tryptophan ⇌ L-Glutamate + Indolepyruvate in the cytosol. Tryptophan transaminase (EC 2.6.1.27), encoded by k141_155_15 or k141_176_29 or k141_176_45 or k141_197_57.

Lysine degradation
- H2O + (S)-Methylmalonate semialdehyde + NAD+ ⇌ 2 H+ + Methylmalonate + NADH in the cytosol. ALDH_1, no gene assigned.

Cofactor and Prosthetic Group Biosynthesis, Pantothenate and CoA Biosynthesis
- ATP + H+ + Pantetheine 4'-phosphate → Dephospho-CoA + Diphosphate in the cytosol. ATP:pantetheine-4'-phosphate adenylyltransferase (EC 2.7.7.3), encoded by k141_197_37.

Sulfur metabolism
- Adenosine 5'-phosphosulfate + Reduced thioredoxin → AMP + 2 H+ + Sulfite + Oxidized thioredoxin in the cytosol. Adenosine 5'-phosphosulfate reductase; (EC 1.8.4.10), encoded by k141_160_59.

Pentose and glucuronate interconversions
- L-Arabinose + H+ + NADPH → L Arabinitol + NADP+ in the cytosol. Arabinose reductase (EC 1.1.1.2, 1.1.1.21), encoded by k141_166_117 or k141_177_19.

ARG transport
- L-Arginine [extracellular space] + Ornithine [cytosol] ⇌ L-Arginine [cytosol] + Ornithine [extracellular space]. Arginine/ornithine antiporter, encoded by k141_20_57.

Alternate Carbon and Nitrogen source, Ectoine Metabolism
- L-Aspartate 4-semialdehyde + H2O + NADP+ → L-Aspartate + 2 H+ + NADPH in the cytosol. L aspartate semialdehyde dehydrogenase  NADP, encoded by k141_139_20.

ROS Detoxification
- 2 Hydrogen peroxide → 2 H2O + O2 in the cytosol. Catalase (EC 1.11.1.21, 1.11.1.6), encoded by k141_4_1.
- 2 H+ + 2 Superoxide anion → Hydrogen peroxide + O2 in the cytosol. Superoxide dismutase (EC 1.15.1.1), encoded by k141_77_11.

Alternate Carbon and Nitrogen source, D Amino acids Metabolism
- FAD + H2O + D-Methionine → 2-keto-4-methylthiobutyrate + FADH2 + Ammonium in the cytosol. D Amino acid dehydrogenase  D met, no gene assigned.

Pyrimidine Biosynthesis
- NADH + Orotate + H+ → (S)-Dihydroorotate + NAD+ in the cytosol. Dihydoorotic acid dehydrogenase (EC 1.3.1.14), encoded by k141_66_6.

Alternate Carbon, Ascorbate and Aldarate Metabolism
- 2,5-diketo-D-gluconate + H+ + NADPH → 2-Dehydro-D-gluconate + NADP+ in the cytosol. 2 5 diketo D gluconate reductase, encoded by k141_197_61.
- D-Glucuronate + H2O + NAD+ ⇌ D-Glucarate + 2 H+ + NADH in the cytosol. Glucoronate dehydrogenase, no gene assigned.

Methionine Salvage
- 2,3-diketo-5-methylthio-1-phosphopentane + H2O → 1,2-Dihydroxy-5-(methylthio)pent-1-en-3-one + Phosphate in the cytosol. Enolase-phosphatase E1 (EC 3.1.3.77), no gene assigned.

Fatty Acid Degradation
- ATP + CoA + Tetradecanoate (n-C14:0) → AMP + Diphosphate + Tetradecanoyl-CoA (n-C14:0CoA) in the cytosol. Fatty acid  CoA ligase  tetradecanoate, encoded by k141_114_41 or k141_8_5.

Phosphate and sulfur
- Flavin mononucleotide reduced C17H21N4O9P + Hexanesulfonate + O2 → FMN C17H19N4O9P + H2O + H+ + Hexanal + Sulfite in the cytosol. FMN dependent monooxygenase  hexanesulfonate, no gene assigned.
- Flavin mononucleotide reduced C17H21N4O9P + O2 + Taurine → Aminoacetaldehyde C2H5NO + FMN C17H19N4O9P + H2O + H+ + Sulfite in the cytosol. FMN dependent monooxygenase  taurine, no gene assigned.

Cholesterol metabolism
- Farnesyl diphosphate + Isopentenyl diphosphate → Geranylgeranyl diphosphate + Diphosphate in the cytosol. Farnesyltranstransferase (EC 2.5.1.29), encoded by k141_114_72 or k141_32_18 or k141_83_28.
- Acetoacetyl-CoA + Acetyl-CoA + H2O → CoA + H+ + Hydroxymethylglutaryl CoA in the cytosol. Hydroxymethylglutaryl CoA synthase (EC 2.3.3.10), encoded by k141_14_2.

Vitamin B12 and protoheme metabolism
- Adenosyl cobinamide + GTP ⇌ Adenosyl cobinamide phosphate + GDP + H+ in the cytosol. GDOCBIK, no gene assigned.

Putative Transporters
- D-Glucarate [extracellular space] + H+ [extracellular space] → D-Glucarate [cytosol] + H+ [cytosol]. D-glucarate transport via proton symport, reversible, encoded by k141_106_12.
- 4-Aminobutanoate [cytosol] + L-Glutamate [extracellular space] ⇌ 4-Aminobutanoate [extracellular space] + L-Glutamate [cytosol]. 4-aminobutyrate/glutamate antiport, no gene assigned.

Glucan Metabolism
- Beta-1,3/1,4-glucan (Barley, n=4, Glc beta1->3,4 Glc) + 3 H2O → 4 D-Glucose in the cytosol. Glucan hydrolysis by beta-1,4- and beta-1,3 glucosidase, encoded by k141_30_7.
- Beta-1,3/1,4-glucan (Barley, n=6, Glc beta1->3,4 Glc) + 5 H2O → 6 D-Glucose in the cytosol. Glucan hydrolysis by beta-1,4- and beta-1,3 glucosidase, encoded by k141_30_7.

Glutathione metabolism
- 2 Reduced glutathione + Hydrogen peroxide → Oxidized glutathione + 2 H2O in the extracellular space. Glutathione peroxidase (EC 1.11.1.9), encoded by k141_155_1.
- 2 Reduced glutathione + Hydrogen peroxide → Oxidized glutathione + 2 H2O in the cytosol. Glutathione peridoxase (EC 1.11.1.9), encoded by k141_155_1.

Teichoic acid biosynthesis
- All trans Hexaprenyl diphosphate + Isopentenyl diphosphate → All-trans-Heptaprenyl diphosphate + Diphosphate in the cytosol. Trans-hexaprenyltranstransferase (EC 2.5.1.-), encoded by k141_32_18.

Sulfite metabolism
- Mercaptopyruvate + Sulfite → Pyruvate + Thiosulfate in the cytosol. 3-Mercaptopyruvate:Cyanide Sulfurtransferase, no gene assigned.

ICIT transport
- H+ [extracellular space] + Isocitrate [extracellular space] → H+ [cytosol] + Isocitrate [cytosol]. Isocitrate transport inout via proton symport, encoded by k141_177_8.

Fatty acid elongation
- Acetyl-CoA + 20 H+ + 7 Malonyl CoA + 14 NADPH → 7 CO2 + 8 CoA + 6 H2O + Hexadecanoate (n-C16:0) + 14 NADP+ in the cytosol. B-ketoacyl synthetase (palmitate, n-C16:0) (EC 2.3.1.41, 2.3.1.85), encoded by k141_14_11 or (k141_170_42 and k141_170_46) or (k141_170_42 and k141_170_43 and k141_170_44 and k141_25_7) or (k141_170_40 and k141_170_42 and k141_170_43 and k141_170_44 and k141_170_46 and k141_3_10).

L-alpha-aminoadipic acid (L-AAA) biosynthesis
- 2-Oxoglutarate + L-Lysine ⇌ L 2 Aminoadipate 6 semialdehyde + L-Glutamate in the cytosol. R00457, no gene assigned.

Laminarine Metabolism
- H2O + Laminaribiose → 2 D-Glucose in the cytosol. Laminaribiase, encoded by k141_30_7.

Membrane Metabolism
- ATP + (R)-3-Hydroxybutanoate + 2 L-Lysine + 2 NADP+ + 3.5 O2 + Octanoyl-CoA (n-C8:0CoA) + Salicylate + L-Serine → ADP + Carboxymycobactin T (R=8 carbon, final carbon is carboxyl group) + CO2 + CoA + 5 H2O + 2 H+ + 2 NADPH + Phosphate in the cytosol. MCBTS3, encoded by k141_114_41.

Cofactor and Prosthetic Group Biosynthesis, Terpenoid backbone biosynthesis
- 2-C-methyl-D-erythritol 4-phosphate + CTP + H+ → 4-(cytidine 5'-diphospho)-2-C-methyl-D-erythritol + Diphosphate in the cytosol. 2-C-methyl-D-erythritol 4-phosphate cytidylyltransferase, encoded by k141_172_3.

Alanine, aspartate and glutamate metabolism
- H+ + Malonate semialdehyde ⇌ Acetaldehyde + CO2 in the cytosol. MSADC, no gene assigned.

Other
- H+ + Ammonia ⇌ Ammonium in the cytosol. Ammomnium proton dissociation, spontaneous (no gene).

Biomass and maintenance functions
- ATP + H2O → ADP + H+ + Phosphate in the cytosol. Nucleoside-triphosphatase (ATP) (EC 3.6.1.15, 3.6.1.3, 3.6.1.5, 3.6.1.8, 3.6.3.1, 3.6.3.10, 3.6.3.11, 3.6.3.12, 3.6.3.14, 3.6.3.15, 3.6.3.16, 3.6.3.17, 3.6.3.18, 3.6.3.19, 3.6.3.2, 3.6.3.20, 3.6.3.21, 3.6.3.22, 3.6.3.23, 3.6.3.24, 3.6.3.25, 3.6.3.26, 3.6.3.27, 3.6.3.28, 3.6.3.29, 3.6.3.3, 3.6.3.30, 3.6.3.31, 3.6.3.32, 3.6.3.33, 3.6.3.34, 3.6.3.35, 3.6.3.36, 3.6.3.37, 3.6.3.38, 3.6.3.39, 3.6.3.4, 3.6.3.40, 3.6.3.41, 3.6.3.42, 3.6.3.43, 3.6.3.44, 3.6.3.46, 3.6.3.47, 3.6.3.48, 3.6.3.49, 3.6.3.5, 3.6.3.50, 3.6.3.51, 3.6.3.52, 3.6.3.53, 3.6.3.54, 3.6.3.6, 3.6.3.7, 3.6.3.8, 3.6.3.9, 3.6.4.1, 3.6.4.10, 3.6.4.11, 3.6.4.12, 3.6.4.13, 3.6.4.2, 3.6.4.3, 3.6.4.4, 3.6.4.5, 3.6.4.6, 3.6.4.7, 3.6.4.8, 3.6.4.9), encoded by k141_168_8 or k141_73_14 or k141_80_47.
- ATP + H2O → ADP + H+ + Phosphate in the cytosol. ATP maintenance requirement (EC 3.6.1.15, 3.6.1.3, 3.6.1.5), no gene assigned.

ORN transport
- ATP [cytosol] + H2O [cytosol] + Ornithine [extracellular space] → ADP [cytosol] + H+ [cytosol] + Ornithine [cytosol] + Phosphate [cytosol]. Ornithine transport via ABC system (EC 3.6.3.21), encoded by k141_173_25.

TCA cycle
- ATP + Bicarbonate + Pyruvate → ADP + H+ + Oxaloacetate + Phosphate in the cytosol. Pyruvate carboxylase (EC 6.4.1.1), encoded by k141_197_45 or (k141_170_39 and k141_177_18).
- Dihydrolipoamide + NAD+ → H+ + Lipoamide + NADH in the cytosol. Pyruvate dehydrogenase (dihydrolipoamide dehydrogenase) reversible (EC 1.8.1.4), encoded by k141_184_3 or k141_197_53 or k141_66_47 or k141_80_50.

Gluconeogenesis
- H+ + Lipoamide + Pyruvate → S-Acetyldihydrolipoamide + CO2 in the cytosol. Pyruvate dehydrogenase (lipoamide) (EC 1.2.4.1), encoded by k141_197_54 or (k141_197_53 and k141_197_54).
- S-Acetyldihydrolipoamide + CoA ⇌ Acetyl-CoA + Dihydrolipoamide in the cytosol. Pyruvate dehydrogenase (dihydrolipoamide) reversible (EC 2.3.1.12, 2.3.1.168), encoded by k141_197_54.

Phenylalanine metabolism
- H2O + O2 + Phenethylamine → Hydrogen peroxide + Ammonium + Phenylacetaldehyde in the cytosol. Phenethylamine oxidase (EC 1.4.3.21, 1.4.3.22, 1.4.3.4, 1.4.3.6), no gene assigned.

Aromatic Compounds Degradation, Phenylacetyl CoA Catabolom
- H2O + Phenethylamine + Pyrroloquinoline-quinone → Ammonium + Phenylacetaldehyde + Reduced pyrroloquinoline-quinone in the periplasm. Phenethylamine pqq  oxidoreductase  deaminating, no gene assigned.
- H+ + Phenylpyruvate → CO2 + Phenylacetaldehyde in the cytosol. Phenylpyruvate decarboxylase (EC 4.1.1.-, 4.1.1.43), encoded by k141_25_62.

Aromatic Compounds Degradation, Homogentisate pathway
- O2 + L-Phenylalanine + Tetrahydromonapterin → Dihydromonapterin + H2O + L-Tyrosine in the cytosol. L Phenylalanine tetrahydrobiopterinoxygen oxidoreductase  Tetrahydromonapterin, no gene assigned.

Pantothenate and CoA biosynthesis
- H+ + N-Pantothenoylcysteine ⇌ CO2 + Pantetheine in the cytosol. PNCDC_1, no gene assigned.

CoA Biosynthesis
- D-4'-Phosphopantothenate + ATP + L-Cysteine → N-((R)-4-Phosphopantothenoyl)-L-cysteine + AMP + H+ + Diphosphate in the cytosol. 4'-Phosphopantothenate:L-cysteine ligase (EC 6.3.2.5), encoded by k141_114_22.

Translation
- Alpha-D-Ribose 5-phosphate + Uracil → H2O + Pseudouridine 5 phosphate in the cytosol. Pseudouridylate synthase, encoded by k141_155_40 or k141_66_14.

Raffinose Metabolism
- H2O + Raffinose → D-Fructose + Melibiose in the cytosol. Raffinose hydrolyzing enzyme (EC 3.2.1.26), encoded by k141_201_12.

Oxidoreduction of electron transfer metabolites
- H+ + NADPH + Succinyl-CoA ⇌ CoA + NADP+ + Succinic semialdehyde in the cytosol. Succinyl-coA reductase (NADPH) (EC 1.2.1.76), encoded by k141_107_11 or k141_139_20.

Aminosugar metabolism
- H2O + UDP-N-acetyl-D-glucosamine ⇌ N-Acetyl-D-mannosamine + H+ + UDP in the cytosol. UDP-N-acetyl-D-glucosamine 2-epimerase (Hydrolysis) (EC 3.2.1.183, 5.1.3.14, 5.1.3.7), encoded by k141_172_11 or k141_183_6 or k141_44_29.
- UDP-N-acetyl-D-glucosamine ⇌ UDP-N-acetyl-D-galactosamine in the cytosol. UDP-N-acetylglucosamine 4-epimerase (EC 5.1.3.2, 5.1.3.7), encoded by k141_165_4 or k141_172_11.

Amino sugar and nucleotide sugar metabolism
- H+ + NADH + UDP-N-acetyl-3-O-(1-carboxyvinyl)-D-glucosamine → NAD+ + UDP-N-acetylmuramate in the cytosol. UAGHD, encoded by k141_114_13.

Channel-type facilitator
- Zinc [extracellular space] → Zinc [cytosol]. Cation Diffusion Facilitator (Cdf) Tcdb:2.A.4.2.3, encoded by k141_114_77 or k141_139_21 or k141_155_67 or k141_66_22.